One subsystem of Lactobacillus rhamnosus strain 24 (Tjmoutinho/Lactobacillus), a genome-scale metabolic model of Lacticaseibacillus rhamnosus: 3 reactions and 3 genes.
The model file names no subsystems; reactions are grouped by the subsystem or pathway that their identifiers have in BiGG, VMH, KEGG or MetaCyc, so a group may be only a fragment of its pathway.

1. glutamate racemase, EC 5.1.1.3
   L-Glutamate <-> D-Glutamate  (cytosol)
   Genes: 47715__SBML_DOTCSBML_DOT__peg_._1966 or 47715__SBML_DOTCSBML_DOT__peg_._1001

2. UDP-N-acetylmuramoyl-L-alanine:D-glutamate ligase(ADP-forming), EC 6.3.2.9
   ATP + D-Glutamate + UDP-N-acetylmuramoyl-L-alanine -> ADP + Phosphate + H+ + UDP-N-acetylmuramoyl-L-alanyl-D-glutamate  (cytosol)
   Genes: 47715__SBML_DOTCSBML_DOT__peg_._1673

3. UDP-N-acetylmuramate:L-alanine ligase (ADP-forming), EC 6.3.2.8
   ATP + L-Alanine + UDP-MurNAc -> ADP + Phosphate + H+ + UDP-N-acetylmuramoyl-L-alanine  (cytosol)

Subsystem: D-Glutamine and D-glutamate metabolism